mbry_add_c0_from_modelseed (xinlia/BuildGEM): Cysteine and methionine metabolism
Organism: Methylocystis bryophila
24 reactions and 28 genes.
The model file names no subsystems; reactions are grouped by the subsystem or pathway that their identifiers have in BiGG, VMH, KEGG or MetaCyc, so a group may be only a fragment of its pathway.

reaction | equation | compartment | EC | gene rule | PMID
S-methyl-5'-thioadenosine:phosphate S-methyl-5-thio-alpha-D-ribosyl-transferase | 5-Methylthioadenosine + Phosphate -> Adenine + methylthioribose-1-phosphate | cytosol | 2.4.2.28 | B1812_10740 or B1812_15065 | -
5-Methylthio-5-deoxy-D-ribose-1-phosphate ketol-isomerase | methylthioribose-1-phosphate -> methylthioribulose-1-phosphate | cytosol | 5.3.1.23 | B1812_01605 | -
L-cystathionine L-homocysteine-lyase (deaminating; pyruvate-forming) | (2R)-2-azaniumyl-4-{[(2R)-2-azaniumyl-2-carboxylatoethyl]sulfanyl}butanoate + H2O -> NH3 + Pyruvate + Homocysteine | cytosol | 4.4.1.8 | B1812_19800 | -
L-Cysteine hydrogen-sulfide-lyase (deaminating; pyruvate-forming) | H2O + L-Cysteine <-> NH3 + Pyruvate + H+ + H2S | cytosol | 4.1.99.1, 4.4.1.1, 4.4.1.28 | B1812_19800 | -
O4-succinyl-L-homoserine:hydrogen sulfide S-(3-amino-3-carboxypropyl)transferase | H2S + O-Succinyl-L-homoserine -> Homocysteine + Succinate | cytosol | 2.5.1.-, 2.5.1.48 | B1812_12235 | -
5-Methyltetrahydrofolate:L-homocysteine S-methyltransferase | 5-Methyltetrahydrofolate + Homocysteine -> L-Methionine + Tetrahydrofolate | cytosol | 2.1.1.13 | B1812_03980 | -
ATP:L-methionine S-adenosyltransferase | H2O + ATP + L-Methionine -> Phosphate + PPi + S-Adenosyl-L-methionine + H+ | cytosol | 2.5.1.6 | B1812_01225 | -
S-Adenosyl-L-methionine:DNA (cytosine-5-)-methyltransferase | DNA cytosine + S-Adenosyl-L-methionine -> DNA 5-methylcytosine + S-Adenosyl-homocysteine + H+ | cytosol | 2.1.1.37 | B1812_14255 or B1812_16790 | -
S-Adenosyl-L-homocysteine hydrolase | H2O + S-Adenosyl-homocysteine -> Homocysteine + Adenosine | cytosol | 3.3.1.1 | B1812_20060 | -
L-methionine methanethiol-lyase (deaminating;2-oxobutanoate-forming) | H2O + L-Methionine -> 2-Oxobutyrate + NH3 + MTTL | cytosol | 4.4.1.11 | B1812_02095 | -
O3-acetyl-L-serine:hydrogen-sulfide 2-amino-2-carboxyethyltransferase | O-Acetyl-L-serine + H2S -> L-Cysteine + Acetate | cytosol | 2.5.1.47, 2.5.1.65 | B1812_04185 or B1812_18885 or B1812_20270 | -
L-Cysteine:2-oxoglutarate aminotransferase | 2-Oxoglutarate + L-Cysteine <-> 2-Aminoglutaric acid + Mercaptopyruvate | cytosol | 2.6.1.1 | B1812_18810 | -
3-Mercaptopyruvate:cyanide sulfurtransferase | Sulfite + Mercaptopyruvate -> H2S2O3 + Pyruvate | cytosol | 2.8.1.2 | B1812_03870 or B1812_08070 | -
O-acetyl-L-homoserine acetate-lyase (L-homocysteine forming) | H2S2O3 + O-Acetyl-L-homoserine + trdrd -> Acetate + H+ + Sulfite + Homocysteine + trdox | cytosol | - | B1812_01580 or B1812_09295 or B1812_10700 | -
O-acetyl-L-homoserine:hydrogen sulfide S-(3-amino-3-carboxypropyl)transferase | H2S + O-Acetyl-L-homoserine -> Acetate + Homocysteine | cytosol | 2.5.1.49, 4.2.99.10 | B1812_01580 or B1812_09295 or B1812_10700 | -
O-phospho-L-serine:hydrogen-sulfide 2-amino-2-carboxyethyltransferase | H+ + H2S + phosphoserine -> Phosphate + L-Cysteine | cytosol | 2.5.1.65 | B1812_04185 or B1812_18885 or B1812_20270 | -
5-(methylthio)-2,3-dioxopentyl-phosphate phosphohydrolase (isomerizing) | 2,3-diketo5-methylthio-1-phosphopentane + H2O -> 1,2-dihydroxy-3-keto-5-methylthiopentene + Phosphate | cytosol | 3.1.3.77 | B1812_21150 | -
acetyl-CoA:L-serine O-acetyltransferase | Acetyl-CoA + L-Serine <-> CoA + O-Acetyl-L-serine | cytosol | 2.3.1.30 | B1812_05645 or B1812_07900 or B1812_09455 or B1812_18865 | -
L-Cysteate:2-oxoglutarate aminotransferase | L-Cysteate + 2-Oxoglutarate <-> 3-Sulfopyruvate + L-Glutamate | cytosol | 2.6.1.1 | B1812_18810 | -
(R)-2-hydroxyacid:NAD+ oxidoreductase | (2R)-3-Sulfolactate + NAD <-> NADH + H+ + 3-Sulfopyruvate | cytosol | 1.1.1.272, 1.1.1.337 | B1812_20510 | -
3-Sulfino-L-alanine:2-oxoglutarate aminotransferase | 3-Sulfinoalanine + 2-Oxoglutarate -> 3-Sulfinopyruvate + L-Glutamate | cytosol | 2.6.1.1 | B1812_18810 | -
Acetyl-CoA:L-homoserine O-acetyltransferase | Acetyl-CoA + L-Homoserine -> O-Acetyl-L-homoserine + CoA | cytosol | 2.3.1.31 | B1812_09300 or B1812_12630 | -
Succinyl-CoA:L-homoserine O-succinyltransferase | Succinyl-CoA + L-Homoserine <-> CoA + O-Succinyl-L-homoserine | cytosol | 2.3.1.46 | B1812_09300 or B1812_12630 | -
L-Cystine L-Cysteine-lyase (deaminating) | L-Cystine + H2O -> Thiocysteine + NH3 + Pyruvate | cytosol | 4.4.1.1, 4.4.1.8 | B1812_19800 | -